AGORA2 Helicobacter pylori OK310: Propanoate metabolism
Organism: Helicobacter pylori OK310
8 reactions and 12 genes.
Reactions are grouped by the subsystem they have in other AGORA2 strains.

1. ATP:branched-chain-fatty-acid 1-phosphotransferase
   ATP + proton + Isobutyrate, 2-Methylpropanoate <-> 2-Methylpropanoyl phosphate + ADP  (cytoplasm)
   Genes: WP_015429340.1

2. (S)-Methylmalonyl-CoA hydrolase
   Water + (S)-methylmalonyl-CoA(5-) <-> Methylmalonate + Coenzyme A + proton  (cytoplasm)
   Genes: HPOK310_RS04335
   MetaNetX MNXR84987

3. 3-Oxopropanoate:NADP+ oxidoreductase (decarboxylating, CoA-acetylating)
   Coenzyme A + 3-oxopropanoate + Nicotinamide adenine dinucleotide phosphate <-> proton + Malonyl-CoA + Nicotinamide adenine dinucleotide phosphate - reduced  (cytoplasm)
   Genes: HPOK310_RS05625 or WP_015429320.1
   MetaNetX MNXR8994

4. Malonyl CoA pyruvate carboxytransferase
   Malonyl-CoA + Pyruvate <-> Acetyl-CoA + Oxaloacetate  (cytoplasm)
   Genes: HPOK310_RS01860 or WP_001124586.1
   MetaNetX MNXR14578

5. S 2 Methyl 3 oxopropanoyl CoA pyruvate carboxyltransferase
   (S)-methylmalonyl-CoA(5-) + Pyruvate <-> Oxaloacetate + Propanoyl-CoA  (cytoplasm)
   Genes: HPOK310_RS01860 or WP_001124586.1
   MetaNetX MNXR84576

6. Phosphate acetyltransferase, EC 2.3.1.8
   hydrogenphosphate + Propanoyl-CoA -> Coenzyme A + Propanoyl phosphate  (cytoplasm)
   Genes: HPOK310_RS04405 or WP_015429143.1
   MetaNetX MNXR4501

7. Propionate kinase, EC 2.7.2.1
   ADP + Propanoyl phosphate <-> ATP + Propionate  (cytoplasm)
   Genes: HPOK310_RS04400 or WP_015429142.1
   MetaNetX MNXR4375

8. Acetate Coenzyme A Ligase (ADP-Forming), EC 6.2.1.13
   ATP + Coenzyme A + Propionate -> ADP + hydrogenphosphate + Propanoyl-CoA  (cytoplasm)
   Genes: unknown gene and (WP_015428782.1 or HPOK310_RS02060)
   MetaNetX MNXR95221

Genes: WP_015428782.1, HPOK310_RS02060, WP_015429340.1, HPOK310_RS01860, WP_001124586.1, HPOK310_RS04335, HPOK310_RS05625, WP_015429320.1, HPOK310_RS04400, WP_015429142.1, HPOK310_RS04405, WP_015429143.1